One subsystem of Lactobacillus casei strain 867_LCAS (Tjmoutinho/Lactobacillus), a genome-scale metabolic model of Lacticaseibacillus casei: 3 reactions and 2 genes.
The model file names no subsystems; reactions are grouped by the subsystem or pathway that their identifiers have in BiGG, VMH, KEGG or MetaCyc, so a group may be only a fragment of its pathway.

- L-Malate <=> H2O + Fumarate in the cytosol. (S)-malate hydro-lyase (fumarate-forming) (EC 4.2.1.2), encoded by 1582__SBML_DOT#SBML_DOT__peg_._1919.
- Lipoamide + 3-Carboxy-1-hydroxypropyl-ThPP <=> TPP + S-Succinyldihydrolipoamide in the cytosol. 3-Carboxy-1-hydroxypropyl-ThPP:lipoamde (EC 1.2.4.2), encoded by 1582__SBML_DOT#SBML_DOT__peg_._2130.
- 2-Oxoglutarate + TPP + H+ => CO2 + 3-Carboxy-1-hydroxypropyl-ThPP in the cytosol. 2-Oxoglutarate:Thiamin diphosphate 2-oxidoreductase(decarboxylating (EC 1.2.4.2), encoded by 1582__SBML_DOT#SBML_DOT__peg_._2130.

Genes: 1582__SBML_DOT#SBML_DOT__peg_._2130, 1582__SBML_DOT#SBML_DOT__peg_._1919

Subsystem: Citrate cycle (TCA cycle)